Biosynthesis of secondary metabolites - Burkholderia humptydooensis MSMB43 (part 1 of 3)
KEGG pathway bud01110
Organism: Burkholderia humptydooensis MSMB43 (Prokaryotes > Bacteria > Betaproteobacteria > Burkholderia)
Genes are placed on KEGG's reference pathway by orthology. The organism may not use every step.
Class: Pathway map

## Valine/isoleucine biosynthesis, pyruvate => valine / 2-oxobutanoate => isoleucine (module M00019, complete in this genome)
(1) Pyruvate <=> (S)-2-Acetolactate. (S)-2-Acetolactate + CO2 <=> 2 Pyruvate (R00226, EC 2.2.1.6). Catalysed by acetolactate synthase I/II/III large subunit: AQ610_00755, AQ610_13185, AQ610_26150, AQ610_29855; acetolactate synthase I/III small subunit: AQ610_13180.
(2) (S)-2-Acetolactate <=> 3-Hydroxy-3-methyl-2-oxobutanoic acid (R05071, EC 1.1.1.86). Catalysed by ketol-acid reductoisomerase: AQ610_13175.
(3) 3-Hydroxy-3-methyl-2-oxobutanoic acid <=> (R)-2,3-Dihydroxy-3-methylbutanoate. (R)-2,3-Dihydroxy-3-methylbutanoate + NADP+ <=> 3-Hydroxy-3-methyl-2-oxobutanoic acid + NADPH + H+ (R04440, EC 1.1.1.86). Catalysed by ketol-acid reductoisomerase: AQ610_13175.
Alternative to steps 2-3: (S)-2-Acetolactate => (R)-2,3-Dihydroxy-3-methylbutanoate. (R)-2,3-Dihydroxy-3-methylbutanoate + NADP+ <=> (S)-2-Acetolactate + NADPH + H+ (R04439, EC 1.1.1.86). Catalysed by ketol-acid reductoisomerase: AQ610_13175.
(4) (R)-2,3-Dihydroxy-3-methylbutanoate <=> 3-Methyl-2-oxobutanoic acid. (R)-2,3-Dihydroxy-3-methylbutanoate <=> 3-Methyl-2-oxobutanoic acid + H2O (R04441, EC 4.2.1.9). Catalysed by dihydroxy-acid dehydratase: AQ610_14290.
(5) 3-Methyl-2-oxobutanoic acid <=> L-Valine. L-Valine + 2-Oxoglutarate <=> 3-Methyl-2-oxobutanoic acid + L-Glutamate (R01214, EC 2.6.1.42). Catalysed by branched-chain amino acid aminotransferase: AQ610_15145, AQ610_29495.
(6) New starting compound: 2-Oxobutanoate <=> (S)-2-Aceto-2-hydroxybutanoate. Pyruvate + 2-Oxobutanoate <=> (S)-2-Aceto-2-hydroxybutanoate + CO2 (R08648, EC 2.2.1.6). Catalysed by acetolactate synthase I/II/III large subunit: AQ610_00755, AQ610_13185, AQ610_26150, AQ610_29855; acetolactate synthase I/III small subunit: AQ610_13180.
(7) (S)-2-Aceto-2-hydroxybutanoate <=> (R)-3-Hydroxy-3-methyl-2-oxopentanoate (R05069, EC 1.1.1.86). Catalysed by ketol-acid reductoisomerase: AQ610_13175.
(8) (R)-3-Hydroxy-3-methyl-2-oxopentanoate <=> (R)-2,3-Dihydroxy-3-methylpentanoate. (R)-2,3-Dihydroxy-3-methylpentanoate + NADP+ <=> (R)-3-Hydroxy-3-methyl-2-oxopentanoate + NADPH + H+ (R05068, EC 1.1.1.86). Catalysed by ketol-acid reductoisomerase: AQ610_13175.
(9) (R)-2,3-Dihydroxy-3-methylpentanoate <=> (S)-3-Methyl-2-oxopentanoic acid. (R)-2,3-Dihydroxy-3-methylpentanoate <=> (S)-3-Methyl-2-oxopentanoic acid + H2O (R05070, EC 4.2.1.9). Catalysed by dihydroxy-acid dehydratase: AQ610_14290.
(10) (S)-3-Methyl-2-oxopentanoic acid <=> L-Isoleucine. L-Isoleucine + 2-Oxoglutarate <=> (S)-3-Methyl-2-oxopentanoic acid + L-Glutamate (R02199, EC 2.6.1.42). Catalysed by branched-chain amino acid aminotransferase: AQ610_15145, AQ610_29495.

## Heme biosynthesis, plants and bacteria, glutamate => heme (module M00121, complete in this genome)
(1) L-Glutamate <=> L-Glutamyl-tRNA(Glu). tRNA(Glu) + L-Glutamate + ATP <=> L-Glutamyl-tRNA(Glu) + Diphosphate + AMP (R05578, EC 6.1.1.17). Catalysed by glutamyl-tRNA synthetase: AQ610_07205.
(2) L-Glutamyl-tRNA(Glu) <=> (S)-4-Amino-5-oxopentanoate. L-Glutamyl-tRNA(Glu) + NADPH + H+ <=> (S)-4-Amino-5-oxopentanoate + tRNA(Glu) + NADP+ (R04109, EC 1.2.1.70). Catalysed by glutamyl-tRNA reductase: AQ610_02280.
(3) (S)-4-Amino-5-oxopentanoate <=> 5-Aminolevulinate. 5-Aminolevulinate <=> (S)-4-Amino-5-oxopentanoate (R02272, EC 5.4.3.8). Catalysed by glutamate-1-semialdehyde 2,1-aminomutase: AQ610_04885, AQ610_20350.
(4) 5-Aminolevulinate <=> Porphobilinogen. 2 5-Aminolevulinate <=> Porphobilinogen + 2 H2O (R00036, EC 4.2.1.24). Catalysed by porphobilinogen synthase: AQ610_01700.
(5) Porphobilinogen <=> Hydroxymethylbilane. 4 Porphobilinogen + H2O <=> Hydroxymethylbilane + 4 Ammonia (R00084, EC 2.5.1.61). Catalysed by hydroxymethylbilane synthase: AQ610_14085.
(6) Hydroxymethylbilane <=> Uroporphyrinogen III. Hydroxymethylbilane <=> Uroporphyrinogen III + H2O (R03165, EC 4.2.1.75). Catalysed by uroporphyrinogen III methyltransferase / synthase: AQ610_14080.
(7) Uroporphyrinogen III <=> Coproporphyrinogen III. Uroporphyrinogen III <=> Coproporphyrinogen III + 4 CO2 (R03197, EC 4.1.1.37). Catalysed by uroporphyrinogen decarboxylase: AQ610_00615.
(8) Coproporphyrinogen III <=> Protoporphyrinogen IX. Coproporphyrinogen III + Oxygen <=> Protoporphyrinogen IX + 2 CO2 + 2 H2O (R03220, EC 1.3.3.3). Catalysed by coproporphyrinogen III oxidase: AQ610_13355. Alternatively: Coproporphyrinogen III + 2 S-Adenosyl-L-methionine <=> Protoporphyrinogen IX + 2 CO2 + 2 L-Methionine + 2 5'-Deoxyadenosine (R06895, EC 1.3.98.3). Catalysed by oxygen-independent coproporphyrinogen III oxidase: AQ610_04670, AQ610_06445.
(9) Protoporphyrinogen IX => Protoporphyrin. Protoporphyrinogen IX + 3 Acceptor <=> Protoporphyrin + 3 Reduced acceptor (R12605, EC 1.3.99.-). Catalysed by protoporphyrinogen IX oxidase: AQ610_03240.
(10) Protoporphyrin <=> Heme. Protoporphyrin + Fe2+ <=> Heme + 2 H+ (R00310, EC 4.98.1.1). Catalysed by protoporphyrin/coproporphyrin ferrochelatase: AQ610_03745.

## Histidine biosynthesis, PRPP => histidine (module M00026, complete in this genome)
(1) 5-Phospho-alpha-D-ribose 1-diphosphate <=> 1-(5-Phospho-D-ribosyl)-ATP. 1-(5-Phospho-D-ribosyl)-ATP + Diphosphate <=> ATP + 5-Phospho-alpha-D-ribose 1-diphosphate (R01071, EC 2.4.2.17). Catalysed by ATP phosphoribosyltransferase: hisG (AQ610_01935); ATP phosphoribosyltransferase regulatory subunit: hisZ (AQ610_08525).
(2) 1-(5-Phospho-D-ribosyl)-ATP <=> Phosphoribosyl-AMP. 1-(5-Phospho-D-ribosyl)-ATP + H2O <=> Phosphoribosyl-AMP + Diphosphate (R04035, EC 3.6.1.31). Catalysed by phosphoribosyl-ATP pyrophosphohydrolase: AQ610_01980.
(3) Phosphoribosyl-AMP <=> 5-(5-Phospho-D-ribosylaminoformimino)-1-(5-phosphoribosyl)-imidazole-4-carboxamide. Phosphoribosyl-AMP + H2O <=> 5-(5-Phospho-D-ribosylaminoformimino)-1-(5-phosphoribosyl)-imidazole-4-carboxamide (R04037, EC 3.5.4.19). Catalysed by phosphoribosyl-AMP cyclohydrolase: AQ610_01975.
(4) 5-(5-Phospho-D-ribosylaminoformimino)-1-(5-phosphoribosyl)-imidazole-4-carboxamide <=> N-(5'-Phospho-D-1'-ribulosylformimino)-5-amino-1-(5''-phospho-D-ribosyl)-4-imidazolecarboxamide (R04640, EC 5.3.1.16). Catalysed by phosphoribosylformimino-5-aminoimidazole carboxamide ribotide isomerase: AQ610_01965.
(5) N-(5'-Phospho-D-1'-ribulosylformimino)-5-amino-1-(5''-phospho-D-ribosyl)-4-imidazolecarboxamide <=> D-erythro-1-(Imidazol-4-yl)glycerol 3-phosphate. N-(5'-Phospho-D-1'-ribulosylformimino)-5-amino-1-(5''-phospho-D-ribosyl)-4-imidazolecarboxamide + L-Glutamine <=> D-erythro-1-(Imidazol-4-yl)glycerol 3-phosphate + 1-(5'-Phosphoribosyl)-5-amino-4-imidazolecarboxamide + L-Glutamate (R04558, EC 4.3.2.10). Catalysed by imidazole glycerol-phosphate synthase subunit HisF: AQ610_01970; imidazole glycerol-phosphate synthase subunit HisH: hisH (AQ610_01960).
(6) D-erythro-1-(Imidazol-4-yl)glycerol 3-phosphate <=> 3-(Imidazol-4-yl)-2-oxopropyl phosphate. D-erythro-1-(Imidazol-4-yl)glycerol 3-phosphate <=> 3-(Imidazol-4-yl)-2-oxopropyl phosphate + H2O (R03457, EC 4.2.1.19). Catalysed by imidazoleglycerol-phosphate dehydratase: AQ610_01950.
(7) 3-(Imidazol-4-yl)-2-oxopropyl phosphate <=> L-Histidinol phosphate. L-Histidinol phosphate + 2-Oxoglutarate <=> 3-(Imidazol-4-yl)-2-oxopropyl phosphate + L-Glutamate (R03243, EC 2.6.1.9). Catalysed by histidinol-phosphate aminotransferase: AQ610_01945, AQ610_16175, AQ610_19190.
(8) L-Histidinol phosphate <=> L-Histidinol. Reaction R03013. No gene is listed for this step.
(9) L-Histidinol <=> L-Histidinal. L-Histidinol + NAD+ <=> L-Histidinal + NADH + H+ (R03012, EC 1.1.1.23). Catalysed by histidinol dehydrogenase: AQ610_01940.
(10) L-Histidinal <=> L-Histidine. L-Histidinal + H2O + NAD+ <=> L-Histidine + NADH + H+ (R01163, EC 1.1.1.23). Catalysed by histidinol dehydrogenase: AQ610_01940.

## Ubiquinone biosynthesis, prokaryotes, chorismate (+ polyprenyl-PP) => ubiquinol (module M00117, complete in this genome)
(1) Chorismate <=> 4-Hydroxybenzoate. 4-Hydroxybenzoate + Pyruvate <=> Chorismate (R01302, EC 4.1.3.40). Catalysed by chorismate lyase: AQ610_13660.
(2) 4-Hydroxybenzoate + all-trans-Polyprenyl diphosphate <=> 4-Hydroxy-3-polyprenylbenzoate. all-trans-Polyprenyl diphosphate + 4-Hydroxybenzoate <=> 4-Hydroxy-3-polyprenylbenzoate + Diphosphate (R05000, EC 2.5.1.39). Catalysed by 4-hydroxybenzoate polyprenyltransferase: AQ610_03595.
(3) 4-Hydroxy-3-polyprenylbenzoate <=> 2-Polyprenylphenol. 2-Polyprenylphenol + CO2 <=> 4-Hydroxy-3-polyprenylbenzoate (R04985, EC 4.1.1.98). Catalysed by 4-hydroxy-3-polyprenylbenzoate decarboxylase: AQ610_04845; flavin prenyltransferase: AQ610_02260.
(4) 2-Polyprenylphenol <=> 2-Polyprenyl-6-hydroxyphenol. 2-Polyprenylphenol + NADPH + H+ + Oxygen <=> 2-Polyprenyl-6-hydroxyphenol + NADP+ + H2O (R08768, EC 1.14.13.240). Catalysed by 2-polyprenylphenol 6-hydroxylase: AQ610_02435.
(5) 2-Polyprenyl-6-hydroxyphenol <=> 2-Polyprenyl-6-methoxyphenol. 2-Polyprenyl-6-hydroxyphenol + S-Adenosyl-L-methionine <=> 2-Polyprenyl-6-methoxyphenol + S-Adenosyl-L-homocysteine (R08769, EC 2.1.1.222). Catalysed by 2-polyprenyl-6-hydroxyphenyl methylase / 3-demethylubiquinone-9 3-methyltransferase: AQ610_05540.
(6) 2-Polyprenyl-6-methoxyphenol <=> 2-Methoxy-6-all-trans-polyprenyl-1,4-benzoquinol. 2-Polyprenyl-6-methoxyphenol + Oxygen <=> 2-Methoxy-6-all-trans-polyprenyl-1,4-benzoquinol + H2O (R12658, EC 1.14.13.-). Catalysed by 2-octaprenyl-6-methoxyphenol hydroxylase: AQ610_03430.
(7) 2-Methoxy-6-all-trans-polyprenyl-1,4-benzoquinol <=> 5-Methoxy-2-methyl-3-(all-trans-polyprenyl)benzene-1,4-diol. S-Adenosyl-L-methionine + 2-Methoxy-6-all-trans-polyprenyl-1,4-benzoquinol <=> S-Adenosyl-L-homocysteine + 5-Methoxy-2-methyl-3-(all-trans-polyprenyl)benzene-1,4-diol (R09737, EC 2.1.1.201). Catalysed by demethylmenaquinone methyltransferase / 2-methoxy-6-polyprenyl-1,4-benzoquinol methylase: AQ610_15785.
(8) 5-Methoxy-2-methyl-3-(all-trans-polyprenyl)benzene-1,4-diol <=> 3-Demethylubiquinol. 5-Methoxy-2-methyl-3-(all-trans-polyprenyl)benzene-1,4-diol + Reduced acceptor + Oxygen <=> 3-Demethylubiquinol + Acceptor + H2O (R12067, EC 1.14.99.60). Catalysed by 3-demethoxyubiquinol 3-hydroxylase: AQ610_02590.
(9) 3-Demethylubiquinol <=> Ubiquinol. S-Adenosyl-L-methionine + 3-Demethylubiquinol <=> S-Adenosyl-L-homocysteine + Ubiquinol (R12657, EC 2.1.1.64). Catalysed by 2-polyprenyl-6-hydroxyphenyl methylase / 3-demethylubiquinone-9 3-methyltransferase: AQ610_05540.

## Ubiquinone biosynthesis, O2-independent, prokaryotes, chorismate (+ polyprenyl-PP) => ubiquinol (module M00989, complete in this genome)
(1) Chorismate <=> 4-Hydroxybenzoate. Reaction R01302 (AQ610_13660), as in step 1 of module M00117.
(2) 4-Hydroxybenzoate + all-trans-Polyprenyl diphosphate <=> 4-Hydroxy-3-polyprenylbenzoate. Reaction R05000 (AQ610_03595), as in step 2 of module M00117.
(3) 4-Hydroxy-3-polyprenylbenzoate <=> 2-Polyprenylphenol. Reaction R04985 (AQ610_04845, AQ610_02260), as in step 3 of module M00117.
(4) 2-Polyprenylphenol <=> 2-Polyprenyl-6-hydroxyphenol. 2-Polyprenylphenol + Prephenate + Acceptor <=> 2-Polyprenyl-6-hydroxyphenol + Phenylpyruvate + CO2 + Reduced acceptor (R13439, EC 1.97.1.15). Catalysed by 2-(all-trans-polyprenyl)phenol 6-hydroxylase (prephenate) UbiU: AQ610_06465; 2-(all-trans-polyprenyl)phenol 6-hydroxylase (prephenate) UbiV: AQ610_06470.
(5) 2-Polyprenyl-6-hydroxyphenol <=> 2-Polyprenyl-6-methoxyphenol. Reaction R08769 (AQ610_05540), as in step 5 of module M00117.
(6) 2-Polyprenyl-6-methoxyphenol <=> 2-Methoxy-6-all-trans-polyprenyl-1,4-benzoquinol. 2-Polyprenyl-6-methoxyphenol + Prephenate + Acceptor <=> 2-Methoxy-6-all-trans-polyprenyl-1,4-benzoquinol + Phenylpyruvate + CO2 + Reduced acceptor (R13440, EC 1.97.1.15). Catalysed by 2-(all-trans-polyprenyl)phenol 6-hydroxylase (prephenate) UbiU: AQ610_06465; 2-(all-trans-polyprenyl)phenol 6-hydroxylase (prephenate) UbiV: AQ610_06470.
(7) 2-Methoxy-6-all-trans-polyprenyl-1,4-benzoquinol <=> 5-Methoxy-2-methyl-3-(all-trans-polyprenyl)benzene-1,4-diol. Reaction R09737 (AQ610_15785), as in step 7 of module M00117.
(8) 5-Methoxy-2-methyl-3-(all-trans-polyprenyl)benzene-1,4-diol <=> 3-Demethylubiquinol. 5-Methoxy-2-methyl-3-(all-trans-polyprenyl)benzene-1,4-diol + Prephenate + Acceptor <=> 3-Demethylubiquinol + Phenylpyruvate + CO2 + Reduced acceptor (R13441, EC 1.97.1.15). Catalysed by 2-(all-trans-polyprenyl)phenol 6-hydroxylase (prephenate) UbiU: AQ610_06465; 2-(all-trans-polyprenyl)phenol 6-hydroxylase (prephenate) UbiV: AQ610_06470.
(9) 3-Demethylubiquinol <=> Ubiquinol. Reaction R12657 (AQ610_05540), as in step 9 of module M00117.

## Shikimate pathway, phosphoenolpyruvate + erythrose-4P => chorismate (module M00022, complete in this genome)
(1) Phosphoenolpyruvate + D-Erythrose 4-phosphate <=> 2-Dehydro-3-deoxy-D-arabino-heptonate 7-phosphate. Phosphoenolpyruvate + D-Erythrose 4-phosphate + H2O <=> 2-Dehydro-3-deoxy-D-arabino-heptonate 7-phosphate + Orthophosphate (R01826, EC 2.5.1.54). Catalysed by 3-deoxy-7-phosphoheptulonate synthase: AQ610_03705, AQ610_24295.
(2) 2-Dehydro-3-deoxy-D-arabino-heptonate 7-phosphate <=> 3-Dehydroquinate. 2-Dehydro-3-deoxy-D-arabino-heptonate 7-phosphate <=> 3-Dehydroquinate + Orthophosphate (R03083, EC 4.2.3.4). Catalysed by 3-dehydroquinate synthase: AQ610_01780.
(3) 3-Dehydroquinate <=> 3-Dehydroshikimate. 3-Dehydroquinate <=> 3-Dehydroshikimate + H2O (R03084, EC 4.2.1.10). Catalysed by 3-dehydroquinate dehydratase II: AQ610_03000, AQ610_21290.
(4) 3-Dehydroshikimate <=> Shikimate. Shikimate + NADP+ <=> 3-Dehydroshikimate + NADPH + H+ (R02413, EC 1.1.1.25). Catalysed by shikimate dehydrogenase: aroE (AQ610_03030).
(5) Shikimate <=> Shikimate 3-phosphate. ATP + Shikimate <=> ADP + Shikimate 3-phosphate (R02412, EC 2.7.1.71). Catalysed by shikimate kinase: AQ610_01775.
(6) Shikimate 3-phosphate <=> 5-O-(1-Carboxyvinyl)-3-phosphoshikimate. Phosphoenolpyruvate + Shikimate 3-phosphate <=> Orthophosphate + 5-O-(1-Carboxyvinyl)-3-phosphoshikimate (R03460, EC 2.5.1.19). Catalysed by 3-phosphoshikimate 1-carboxyvinyltransferase: AQ610_05570, AQ610_15275, AQ610_15545, AQ610_15550.
(7) 5-O-(1-Carboxyvinyl)-3-phosphoshikimate <=> Chorismate. 5-O-(1-Carboxyvinyl)-3-phosphoshikimate <=> Chorismate + Orthophosphate (R01714, EC 4.2.3.5). Catalysed by chorismate synthase: AQ610_10965.

## Tryptophan biosynthesis, chorismate => tryptophan (module M00023, complete in this genome)
(1) Chorismate <=> Anthranilate. Chorismate + Ammonia <=> Anthranilate + Pyruvate + H2O (R00985, EC 4.1.3.27). Catalysed by anthranilate synthase component I: AQ610_02480; anthranilate synthase component II: AQ610_02475. Alternatively: Chorismate + L-Glutamine <=> Anthranilate + Pyruvate + L-Glutamate (R00986, EC 4.1.3.27). Catalysed by anthranilate synthase component I: AQ610_02480; anthranilate synthase component II: AQ610_02475.
(2) Anthranilate <=> N-(5-Phospho-D-ribosyl)anthranilate. N-(5-Phospho-D-ribosyl)anthranilate + Diphosphate <=> Anthranilate + 5-Phospho-alpha-D-ribose 1-diphosphate (R01073, EC 2.4.2.18). Catalysed by anthranilate phosphoribosyltransferase: trpD (AQ610_02470).
(3) N-(5-Phospho-D-ribosyl)anthranilate <=> 1-(2-Carboxyphenylamino)-1-deoxy-D-ribulose 5-phosphate (R03509, EC 5.3.1.24). Catalysed by phosphoribosylanthranilate isomerase: AQ610_22140.
(4) 1-(2-Carboxyphenylamino)-1-deoxy-D-ribulose 5-phosphate <=> Indoleglycerol phosphate. 1-(2-Carboxyphenylamino)-1-deoxy-D-ribulose 5-phosphate <=> Indoleglycerol phosphate + CO2 + H2O (R03508, EC 4.1.1.48). Catalysed by indole-3-glycerol phosphate synthase: trpC (AQ610_02465), trpC (AQ610_21850).
(5) Indoleglycerol phosphate <=> L-Tryptophan. L-Serine + Indoleglycerol phosphate <=> L-Tryptophan + D-Glyceraldehyde 3-phosphate + H2O (R02722, EC 4.2.1.20). Catalysed by tryptophan synthase alpha chain: AQ610_22155; tryptophan synthase beta chain: AQ610_22145.

## Glyoxylate cycle (module M00012, complete in this genome)
(1) Acetyl-CoA + Oxaloacetate <=> Citrate. Citrate + CoA <=> Acetyl-CoA + H2O + Oxaloacetate (R00351, EC 2.3.3.1, 2.3.3.5). Catalysed by citrate synthase: AQ610_14660, gltA (AQ610_22070); 2-methylcitrate synthase: AQ610_20680.
(2) Citrate <=> cis-Aconitate. Citrate <=> cis-Aconitate + H2O (R01325, EC 4.2.1.3). Catalysed by aconitate hydratase A / 2-methylisocitrate dehydratase: AQ610_12585, acnA (AQ610_22015).
(3) cis-Aconitate <=> Isocitrate. Isocitrate <=> cis-Aconitate + H2O (R01900, EC 4.2.1.3). Catalysed by aconitate hydratase A / 2-methylisocitrate dehydratase: AQ610_12585, acnA.
(4) Isocitrate <=> Glyoxylate. Isocitrate <=> Succinate + Glyoxylate (R00479, EC 4.1.3.1). Catalysed by isocitrate/methylisocitrate lyase: AQ610_07275.
(5) Acetyl-CoA + Glyoxylate <=> (S)-Malate. (S)-Malate + CoA <=> Acetyl-CoA + H2O + Glyoxylate (R00472, EC 2.3.3.9). Catalysed by malate synthase: AQ610_07255.
(6) (S)-Malate <=> Oxaloacetate. (S)-Malate + NAD+ <=> Oxaloacetate + NADH + H+ (R00342, EC 1.1.1.37). Catalysed by malate dehydrogenase: AQ610_22035.

## Threonine biosynthesis, aspartate => homoserine => threonine (module M00018, complete in this genome)
(1) L-Aspartate <=> 4-Phospho-L-aspartate. ATP + L-Aspartate <=> ADP + 4-Phospho-L-aspartate (R00480, EC 2.7.2.4). Catalysed by aspartate kinase: AQ610_07095.
(2) 4-Phospho-L-aspartate <=> L-Aspartate 4-semialdehyde. L-Aspartate 4-semialdehyde + Orthophosphate + NADP+ <=> 4-Phospho-L-aspartate + NADPH + H+ (R02291, EC 1.2.1.11). Catalysed by aspartate-semialdehyde dehydrogenase: AQ610_22125.
(3) L-Aspartate 4-semialdehyde <=> L-Homoserine. L-Homoserine + NAD+ <=> L-Aspartate 4-semialdehyde + NADH + H+ (R01773, EC 1.1.1.3). Catalysed by homoserine dehydrogenase: AQ610_08255. Alternatively: L-Homoserine + NADP+ <=> L-Aspartate 4-semialdehyde + NADPH + H+ (R01775, EC 1.1.1.3). Catalysed by homoserine dehydrogenase: AQ610_08255.
(4) L-Homoserine <=> O-Phospho-L-homoserine. ATP + L-Homoserine <=> ADP + O-Phospho-L-homoserine (R01771, EC 2.7.1.39). Catalysed by homoserine kinase type II: AQ610_29360.
(5) O-Phospho-L-homoserine <=> L-Threonine. O-Phospho-L-homoserine + H2O <=> L-Threonine + Orthophosphate (R01466, EC 4.2.3.1). Catalysed by threonine synthase: AQ610_08260.

## Pantothenate biosynthesis, valine/L-aspartate => pantothenate (module M00119, complete in this genome)
(1) L-Valine <=> 3-Methyl-2-oxobutanoic acid. Reaction R01214 (AQ610_15145, AQ610_29495), as in step 5 of module M00019.
(2) 3-Methyl-2-oxobutanoic acid <=> 2-Dehydropantoate. 5,10-Methylenetetrahydrofolate + 3-Methyl-2-oxobutanoic acid + H2O <=> Tetrahydrofolate + 2-Dehydropantoate (R01226, EC 2.1.2.11). Catalysed by 3-methyl-2-oxobutanoate hydroxymethyltransferase: panB (AQ610_03775).
(3) 2-Dehydropantoate <=> (R)-Pantoate. (R)-Pantoate + NADP+ <=> 2-Dehydropantoate + NADPH + H+ (R02472, EC 1.1.1.169). Catalysed by 2-dehydropantoate 2-reductase: AQ610_07855, AQ610_14680.
(4) New starting compound: L-Aspartate <=> beta-Alanine. L-Aspartate <=> beta-Alanine + CO2 (R00489, EC 4.1.1.11). Catalysed by aspartate 1-decarboxylase: AQ610_14190.
(5) (R)-Pantoate + beta-Alanine <=> Pantothenate. ATP + (R)-Pantoate + beta-Alanine <=> AMP + Diphosphate + Pantothenate (R02473, EC 6.3.2.1). Catalysed by pantoate--beta-alanine ligase: AQ610_14185.

## Leucine biosynthesis, 2-oxoisovalerate => 2-oxoisocaproate (module M00432, complete in this genome)
(1) 3-Methyl-2-oxobutanoic acid + Acetyl-CoA <=> alpha-Isopropylmalate. alpha-Isopropylmalate + CoA <=> Acetyl-CoA + 3-Methyl-2-oxobutanoic acid + H2O (R01213, EC 2.3.3.13). Catalysed by 2-isopropylmalate synthase: AQ610_13160, AQ610_16225.
(2) alpha-Isopropylmalate <=> (2R,3S)-3-Isopropylmalate. alpha-Isopropylmalate <=> 2-Isopropylmaleate + H2O (R03968, EC 4.2.1.33). Catalysed by 3-isopropylmalate/(R)-2-methylmalate dehydratase large subunit: AQ610_22100; 3-isopropylmalate/(R)-2-methylmalate dehydratase small subunit: AQ610_22110. Then: (2R,3S)-3-Isopropylmalate <=> 2-Isopropylmaleate + H2O (R04001, EC 4.2.1.33). Catalysed by 3-isopropylmalate/(R)-2-methylmalate dehydratase large subunit: AQ610_22100; 3-isopropylmalate/(R)-2-methylmalate dehydratase small subunit: AQ610_22110.
(3) (2R,3S)-3-Isopropylmalate => 4-Methyl-2-oxopentanoate. (2R,3S)-3-Isopropylmalate + NAD+ <=> (2S)-2-Isopropyl-3-oxosuccinate + NADH + H+ (R04426, EC 1.1.1.85). Catalysed by 3-isopropylmalate dehydrogenase: AQ610_22115. Then: 4-Methyl-2-oxopentanoate + CO2 <=> (2S)-2-Isopropyl-3-oxosuccinate (R01652). Non-enzymatic.

## dTDP-L-Rha biosynthesis, Glc-1P => dTDP-L-Rha (module M00793, complete in this genome)
(1) D-Glucose 1-phosphate <=> dTDP-glucose. dTTP + D-Glucose 1-phosphate <=> Diphosphate + dTDP-glucose (R02328, EC 2.7.7.24). Catalysed by glucose-1-phosphate thymidylyltransferase: AQ610_04460.
(2) dTDP-glucose <=> dTDP-4-oxo-6-deoxy-D-glucose. dTDP-glucose <=> dTDP-4-oxo-6-deoxy-D-glucose + H2O (R06513, EC 4.2.1.46). Catalysed by dTDP-glucose 4,6-dehydratase: AQ610_04455.
(3) dTDP-4-oxo-6-deoxy-D-glucose <=> dTDP-4-dehydro-beta-L-rhamnose (R06514, EC 5.1.3.13). Catalysed by dTDP-4-dehydrorhamnose 3,5-epimerase: AQ610_04465.
(4) dTDP-4-dehydro-beta-L-rhamnose <=> dTDP-L-rhamnose. dTDP-L-rhamnose + NADP+ <=> dTDP-4-dehydro-beta-L-rhamnose + NADPH + H+ (R02777, EC 1.1.1.133). Catalysed by dTDP-4-dehydrorhamnose reductase: AQ610_04470.

## Phenylalanine biosynthesis, chorismate => phenylpyruvate => phenylalanine (module M00024, complete in this genome)
(1) Chorismate <=> Prephenate (R01715, EC 5.4.99.5). Catalysed by chorismate mutase: AQ610_05150; chorismate mutase / prephenate dehydratase: AQ610_05565.
(2) Prephenate <=> Phenylpyruvate. Prephenate <=> Phenylpyruvate + H2O + CO2 (R01373, EC 4.2.1.51, 4.2.1.91). Catalysed by cyclohexadienyl dehydratase: AQ610_00610; chorismate mutase / prephenate dehydratase: AQ610_05565.
(3) Phenylpyruvate <=> L-Phenylalanine. L-Phenylalanine + 2-Oxoglutarate <=> Phenylpyruvate + L-Glutamate (R00694, EC 2.6.1.57, 2.6.1.9). Catalysed by histidinol-phosphate aminotransferase: AQ610_01945, AQ610_16175, AQ610_19190; aromatic-amino-acid transaminase: AQ610_21405, AQ610_26670.

## Cysteine biosynthesis, serine => cysteine (module M00021, complete in this genome)
(1) L-Serine <=> O-Acetyl-L-serine. L-Serine + Acetyl-CoA <=> O-Acetyl-L-serine + CoA (R00586, EC 2.3.1.30). Catalysed by serine O-acetyltransferase: AQ610_07050, AQ610_19695, AQ610_23985.
(2) O-Acetyl-L-serine + Hydrogen sulfide <=> L-Cysteine. O-Acetyl-L-serine + Hydrogen sulfide <=> L-Cysteine + Acetate (R00897, EC 2.5.1.47). Catalysed by cysteine synthase: AQ610_25460, AQ610_28805.

## Riboflavin biosynthesis, plants and bacteria, GTP => riboflavin/FMN/FAD (module M00125, partly present)
(1) GTP <=> 2,5-Diamino-6-(5-phospho-D-ribosylamino)pyrimidin-4(3H)-one. GTP + 4 H2O <=> Formate + 2,5-Diamino-6-(5-phospho-D-ribosylamino)pyrimidin-4(3H)-one + 2 Orthophosphate (R00425, EC 3.5.4.25). Catalysed by GTP cyclohydrolase II: AQ610_25025, AQ610_26250; 3,4-dihydroxy 2-butanone 4-phosphate synthase / GTP cyclohydrolase II: AQ610_04870.
(2) 2,5-Diamino-6-(5-phospho-D-ribosylamino)pyrimidin-4(3H)-one <=> 5-Amino-6-(5'-phosphoribosylamino)uracil. 2,5-Diamino-6-(5-phospho-D-ribosylamino)pyrimidin-4(3H)-one + H2O <=> 5-Amino-6-(5'-phosphoribosylamino)uracil + Ammonia (R03459, EC 3.5.4.26). Catalysed by diaminohydroxyphosphoribosylaminopyrimidine deaminase / 5-amino-6-(5-phosphoribosylamino)uracil reductase: AQ610_04880, AQ610_25005.
(3) 5-Amino-6-(5'-phosphoribosylamino)uracil <=> 5-Amino-6-(5'-phospho-D-ribitylamino)uracil. 5-Amino-6-(5'-phospho-D-ribitylamino)uracil + NADP+ <=> 5-Amino-6-(5'-phosphoribosylamino)uracil + NADPH + H+ (R03458, EC 1.1.1.193). Catalysed by diaminohydroxyphosphoribosylaminopyrimidine deaminase / 5-amino-6-(5-phosphoribosylamino)uracil reductase: AQ610_04880, AQ610_25005.
(4) 5-Amino-6-(5'-phospho-D-ribitylamino)uracil <=> 5-Amino-6-(1-D-ribitylamino)uracil. Reaction R07280. No gene is listed for this step.
(5) New starting compound: D-Ribulose 5-phosphate <=> L-3,4-Dihydroxybutan-2-one 4-phosphate. D-Ribulose 5-phosphate <=> L-3,4-Dihydroxybutan-2-one 4-phosphate + Formate (R07281, EC 4.1.99.12). Catalysed by 3,4-dihydroxy 2-butanone 4-phosphate synthase: AQ610_15575; 3,4-dihydroxy 2-butanone 4-phosphate synthase / GTP cyclohydrolase II: AQ610_04870.
(6) 5-Amino-6-(1-D-ribitylamino)uracil + L-3,4-Dihydroxybutan-2-one 4-phosphate <=> 6,7-Dimethyl-8-(D-ribityl)lumazine. 5-Amino-6-(1-D-ribitylamino)uracil + L-3,4-Dihydroxybutan-2-one 4-phosphate <=> 6,7-Dimethyl-8-(D-ribityl)lumazine + 2 H2O + Orthophosphate (R04457, EC 2.5.1.78). Catalysed by 6,7-dimethyl-8-ribityllumazine synthase: AQ610_04865.
(7) 6,7-Dimethyl-8-(D-ribityl)lumazine <=> Riboflavin. 2 6,7-Dimethyl-8-(D-ribityl)lumazine <=> Riboflavin + 5-Amino-6-(1-D-ribitylamino)uracil (R00066, EC 2.5.1.9). Catalysed by riboflavin synthase: AQ610_04875.
(8) Riboflavin <=> FMN. ATP + Riboflavin <=> ADP + FMN (R00549, EC 2.7.1.26). Catalysed by riboflavin kinase / FMN adenylyltransferase: AQ610_14550.
(9) FMN <=> FAD. ATP + FMN <=> Diphosphate + FAD (R00161, EC 2.7.7.2). Catalysed by riboflavin kinase / FMN adenylyltransferase: AQ610_14550.

## C5 isoprenoid biosynthesis, non-mevalonate pathway (module M00096, partly present)
(1) D-Glyceraldehyde 3-phosphate + Pyruvate <=> 1-Deoxy-D-xylulose 5-phosphate. Pyruvate + D-Glyceraldehyde 3-phosphate <=> 1-Deoxy-D-xylulose 5-phosphate + CO2 (R05636, EC 2.2.1.7). Catalysed by 1-deoxy-D-xylulose-5-phosphate synthase: AQ610_28905.
(2) 1-Deoxy-D-xylulose 5-phosphate <=> 2-C-Methyl-D-erythritol 4-phosphate. 2-C-Methyl-D-erythritol 4-phosphate + NADP+ <=> 1-Deoxy-D-xylulose 5-phosphate + NADPH + H+ (R05688, EC 1.1.1.267). Catalysed by 1-deoxy-D-xylulose-5-phosphate reductoisomerase: AQ610_07445.
(3) 2-C-Methyl-D-erythritol 4-phosphate <=> 4-(Cytidine 5'-diphospho)-2-C-methyl-D-erythritol. 2-C-Methyl-D-erythritol 4-phosphate + CTP <=> 4-(Cytidine 5'-diphospho)-2-C-methyl-D-erythritol + Diphosphate (R05633, EC 2.7.7.60). Catalysed by 2-C-methyl-D-erythritol 4-phosphate cytidylyltransferase: AQ610_07770.
(4) 4-(Cytidine 5'-diphospho)-2-C-methyl-D-erythritol <=> 2-Phospho-4-(cytidine 5'-diphospho)-2-C-methyl-D-erythritol. 4-(Cytidine 5'-diphospho)-2-C-methyl-D-erythritol + ATP <=> 2-Phospho-4-(cytidine 5'-diphospho)-2-C-methyl-D-erythritol + ADP (R05634, EC 2.7.1.148). Catalysed by 4-diphosphocytidyl-2-C-methyl-D-erythritol kinase: ipk (AQ610_16150).
(5) 2-Phospho-4-(cytidine 5'-diphospho)-2-C-methyl-D-erythritol <=> 2-C-Methyl-D-erythritol 2,4-cyclodiphosphate. 2-Phospho-4-(cytidine 5'-diphospho)-2-C-methyl-D-erythritol <=> 2-C-Methyl-D-erythritol 2,4-cyclodiphosphate + CMP (R05637, EC 4.6.1.12). Catalysed by 2-C-methyl-D-erythritol 2,4-cyclodiphosphate synthase: AQ610_07775.
(6) 2-C-Methyl-D-erythritol 2,4-cyclodiphosphate <=> 1-Hydroxy-2-methyl-2-butenyl 4-diphosphate. 2-C-Methyl-D-erythritol 2,4-cyclodiphosphate + 2 Reduced ferredoxin <=> 1-Hydroxy-2-methyl-2-butenyl 4-diphosphate + H2O + 2 Oxidized ferredoxin (R08689, EC 1.17.7.1). Catalysed by (E)-4-hydroxy-3-methylbut-2-enyl-diphosphate synthase: ispG (AQ610_08470). Alternatively: 1-Hydroxy-2-methyl-2-butenyl 4-diphosphate + H2O + Oxidized flavodoxin <=> 2-C-Methyl-D-erythritol 2,4-cyclodiphosphate + Reduced flavodoxin (R10859, EC 1.17.7.3). Catalysed by (E)-4-hydroxy-3-methylbut-2-enyl-diphosphate synthase: ispG.
(7) 1-Hydroxy-2-methyl-2-butenyl 4-diphosphate <=> Isopentenyl diphosphate. 1-Hydroxy-2-methyl-2-butenyl 4-diphosphate + 2 Reduced ferredoxin + 2 H+ <=> Isopentenyl diphosphate + 2 Oxidized ferredoxin + H2O (R05884, EC 1.17.7.4). Catalysed by 4-hydroxy-3-methylbut-2-en-1-yl diphosphate reductase: ispH (AQ610_14490), AQ610_20370.
(8) Isopentenyl diphosphate <=> Dimethylallyl diphosphate. Reaction R01123. No gene is listed for this step.

## Lysine biosynthesis, DAP aminotransferase pathway, aspartate => lysine (module M00527, partly present)
(1) L-Aspartate <=> 4-Phospho-L-aspartate. Reaction R00480 (AQ610_07095), as in step 1 of module M00018.
(2) 4-Phospho-L-aspartate <=> L-Aspartate 4-semialdehyde. Reaction R02291 (AQ610_22125), as in step 2 of module M00018.
(3) L-Aspartate 4-semialdehyde <=> (2S,4S)-4-Hydroxy-2,3,4,5-tetrahydrodipicolinate. L-Aspartate 4-semialdehyde + Pyruvate <=> (2S,4S)-4-Hydroxy-2,3,4,5-tetrahydrodipicolinate + H2O (R10147, EC 4.3.3.7). Catalysed by 4-hydroxy-tetrahydrodipicolinate synthase: AQ610_07000, AQ610_14400, AQ610_16945, AQ610_19150.
